Pyrimidine synthesis in Campylobacter coli JV20
Subsystem of AGORA 1.03 Campylobacter coli JV20, a genome-scale metabolic model of Campylobacter coli JV20. It holds 11 reactions and 11 genes.

- 2 ATP + L-glutamine + Water + Bicarbonate => 2 ADP + Carbamoyl phosphate + L-glutamate(1-) + 2 proton + hydrogenphosphate in the cytosol. Carbamoyl-Phosphate Synthase (Glutamine-Hydrolysing) (EC 6.3.5.5), encoded by 864566.3.peg.1197 and 864566.3.peg.656.
- L-aspartate(1-) + Carbamoyl phosphate => N-Carbamoyl-L-aspartate + proton + hydrogenphosphate in the cytosol. aspartate carbamoyltransferase (EC 2.1.3.2), encoded by 864566.3.peg.235.
- (S)-dihydroorotate + Water <=> N-Carbamoyl-L-aspartate + proton in the cytosol. Dihydroorotase (EC 3.5.2.3), encoded by 864566.3.peg.1171.
- ATP + L-glutamine + Water + UTP => ADP + CTP + L-glutamate(1-) + 2 proton + hydrogenphosphate in the cytosol. CTP Synthase (Glutamine) (EC 6.3.4.2), encoded by 864566.3.peg.912.
- (S)-dihydroorotate + Ubiquinone-8 => Orotate + Ubiquinol-8 in the cytosol. dihydoorotic acid dehydrogenase (quinone8), encoded by 864566.3.peg.547.
- Orotate + 5-Phospho-alpha-D-ribose 1-diphosphate => Orotidine 5-phosphate + Diphosphate in the cytosol. Orotidine-5-phosphate pyrophosphate phosphoribosyltransferase, encoded by 864566.3.peg.1149.
- proton + Orotidine 5-phosphate => carbon dioxide + UMP in the cytosol. Orotidine-5-Phosphate Decarboxylase (EC 4.1.1.23), encoded by 864566.3.peg.1311.
- (S)-dihydroorotate + Menaquinone 8 => Menaquinol 8 + Orotate in the cytosol. dihydroorotic acid (menaquinone-8), encoded by 864566.3.peg.547.
- (S)-dihydroorotate + Fumarate => Orotate + Succinate in the cytosol. Fumarate dependent DHORD (EC 1.3.98.1), encoded by 864566.3.peg.547.
- (S)-dihydroorotate + O2 => Hydrogen peroxide + Orotate in the cytosol. (S)-Dihydroorotateoxygen oxidoreductase (EC 1.3.99.11), encoded by 864566.3.peg.547.
- alpha-D-Ribose 5-phosphate + uracil <=> Water + Pseudouridine 5-phosphate in the cytosol. yUMP synthetase, encoded by 864566.3.peg.1489 or (864566.3.peg.231 and 864566.3.peg.522).

Genes: 864566.3.peg.235, 864566.3.peg.1197, 864566.3.peg.656, 864566.3.peg.912, 864566.3.peg.547, 864566.3.peg.1171, 864566.3.peg.1311, 864566.3.peg.1149, 864566.3.peg.1489, 864566.3.peg.231, 864566.3.peg.522